tissueModel_scramble (opencobra/cobratoolbox): Vitamin A Metabolism
Organism: Homo sapiens
23 reactions and 11 genes.

1. Lecithin retinol acyltransferase (11-cis)
   Phosphatidylcholine (homo sapiens) + retinol-cis-11 => 11-cis-retfa + Lysophosphatidylcholine (homo sapiens)  (cytosol)

2. Retinyl ester hydrolase (11-cis)
   11-cis-retfa + H2O => R total 2 position + H+ + retinol-cis-11  (cytosol)

3. Retinol dehydrogenase (11-cis,NADH), EC 1.1.1.315
   NAD+ + retinol-cis-11 <=> H+ + NADH + retinal-11-cis  (cytosol)
   Genes: RDH5

4. Retinal isomerase (11-cis), EC 5.2.1.3
   All-trans-Retinal <=> retinal-11-cis  (cytosol)

5. Retinol dehydrogenase (11-cis,NADPH), EC 1.1.1.-
   NADP+ + retinol-cis-11 <=> H+ + NADPH + retinal-11-cis  (cytosol)
   Genes: (RDH13) or (RDH12) or (RDH11) or (RDH14) or (SDR16C5)

6. Retinol isomerase (11-cis), EC 5.2.1.7
   All-trans-Retinol <=> retinol-cis-11  (cytosol)

7. Lecithin retinol acyltransferase (9-cis)
   Phosphatidylcholine (homo sapiens) + retinol-9-cis => 9-cis-retfa + Lysophosphatidylcholine (homo sapiens)  (cytosol)

8. Retinyl ester hydrolase (9-cis)
   9-cis-retfa + H2O => R total 2 position + H+ + retinol-9-cis  (cytosol)

9. Retinol dehydrogenase (9-cis,NADH), EC 1.1.1.315
   NAD+ + retinol-9-cis <=> H+ + NADH + retinal-cis-9  (cytosol)
   Genes: RDH5

10. Retinal isomerase (9-cis)
   All-trans-Retinal <=> retinal-cis-9  (cytosol)

11. Retinol dehydrogenase (9-cis,NADPH), EC 1.1.1.-
   NADP+ + retinol-9-cis <=> H+ + NADPH + retinal-cis-9  (cytosol)
   Genes: (SDR16C5) or (RDH13) or (RDH12) or (RDH11) or (RDH14) or (RDH8)

12. Retinol isomerase (9-cis)
   All-trans-Retinol <=> retinol-9-cis  (cytosol)

13. Retinal dehydrogenase, EC 1.2.1.36
   H2O + NAD+ + All-trans-Retinal <=> 2 H+ + NADH + Retinoate  (cytosol)

14. Retinal dehydrogenase (NADPH)
   H2O + NADP+ + All-trans-Retinal <=> 2 H+ + NADPH + Retinoate  (cytosol)

15. 13-cis-retinoic acid isomerase
   Retinoate <=> 13-cis-retn  (cytosol)
   Genes: (GSTM1) or (GSTM1)

16. Retinal dehydrogenase
   H2O + NAD+ + retinal-cis-13 <=> 13-cis-retn + 2 H+ + NADH  (cytosol)

17. Retinal dehydrogenase (NADPH)
   H2O + NADP+ + retinal-cis-13 <=> 13-cis-retn + 2 H+ + NADPH  (cytosol)

18. Retinol dehydrogenase (all-trans), EC 1.1.1.1, 1.1.1.105
   NAD+ + All-trans-Retinol <=> H+ + NADH + All-trans-Retinal  (cytosol)
   Genes: (RDH16) or (RDH5)

19. Retinol dehydrogenase (all-trans,NADPH), EC 1.1.1.-, 1.1.1.300
   NADP+ + All-trans-Retinol <=> H+ + NADPH + All-trans-Retinal  (cytosol)
   Genes: (RDH10) or (RDH13) or (RDH12) or (RDH11) or (SDR16C5) or (RDH14) or (RDH8)

20. Retinol dehydrogenase (13-cis,NADH)
   NAD+ + retinol-cis-13 <=> H+ + NADH + retinal-cis-13  (cytosol)
   Genes: RDH5

21. Retinol acyltransferase
   Rtotal2coa c + All-trans-Retinol => CoA + Fatty acid retinol  (cytosol)

22. Retinyl ester hydrolase
   H2O + Fatty acid retinol => R total 2 position + H+ + All-trans-Retinol  (cytosol)
   Genes: PNPLA4

23. Retinol isomerase (13-cis)
   All-trans-Retinol <=> retinol-cis-13  (cytosol)